Benzoate degradation in Sphingobium indicum UT26S
Subsystem of KBase model GCF_000091125.1, a genome-scale metabolic model of Sphingobium indicum UT26S. It holds 4 reactions and 6 genes.
The model file names no subsystems; reactions are grouped by the subsystem or pathway that their identifiers have in BiGG, VMH, KEGG or MetaCyc, so a group may be only a fragment of its pathway.

- NADP + (S)-3-Hydroxybutyryl-CoA <=> NADPH + H+ + Acetoacetyl-CoA in the cytosol. (S)-3-Hydroxybutanoyl-CoA:NADP+ oxidoreductase (EC 1.1.1.157), encoded by SJA_RS16120.
- O2 + Catechol => 2 H+ + cis,cis-Muconate in the cytosol. Catechol:oxygen 1,2-oxidoreductase(decyclizing) (EC 1.13.11.1), encoded by SJA_RS11950.
- H2O + 3-oxoadipate-enol-lactone => H+ + 3-Oxoadipate in the cytosol. 4-Carboxymethylbut-3-en-4-olide enol-lactonohydrolase (EC 3.1.1.24), encoded by pcaD [SJA_RS11945] and SJA_RS20170 and SJA_RS06440.
- 2-Hydroxymuconate => 4-Oxalocrotonate in the cytosol. 4-oxalocrotonate tautomerase (EC 5.3.2.-, 5.3.2.6), encoded by SJA_RS07640.

Genes: SJA_RS16120, SJA_RS11950, pcaD, SJA_RS20170, SJA_RS06440, SJA_RS07640